Phenylalanine, tyrosine and tryptophan biosynthesis - Alteromonas mediterranea 615
KEGG pathway amh00400
Organism: Alteromonas mediterranea 615 (Prokaryotes > Bacteria > other Gammaproteobacteria > Alteromonas)
Genes are placed on KEGG's reference pathway by orthology. The organism may not use every step.
Class: Metabolism > Amino acid metabolism

Shikimate pathway, phosphoenolpyruvate + erythrose-4P => chorismate (module M00022, complete in this genome):
1) Phosphoenolpyruvate + D-Erythrose 4-phosphate => 2-Dehydro-3-deoxy-D-arabino-heptonate 7-phosphate. Phosphoenolpyruvate + D-Erythrose 4-phosphate + H2O <=> 2-Dehydro-3-deoxy-D-arabino-heptonate 7-phosphate + Orthophosphate (R01826, EC 2.5.1.54). Catalysed by 3-deoxy-7-phosphoheptulonate synthase: I633_06790.
2) 2-Dehydro-3-deoxy-D-arabino-heptonate 7-phosphate => 3-Dehydroquinate. 2-Dehydro-3-deoxy-D-arabino-heptonate 7-phosphate <=> 3-Dehydroquinate + Orthophosphate (R03083, EC 4.2.3.4). Catalysed by 3-dehydroquinate synthase: aroB (I633_02285).
3) 3-Dehydroquinate <=> 3-Dehydroshikimate. 3-Dehydroquinate <=> 3-Dehydroshikimate + H2O (R03084, EC 4.2.1.10). Catalysed by 3-dehydroquinate dehydratase II: I633_20315.
4) 3-Dehydroshikimate <=> Shikimate. Shikimate + NADP+ <=> 3-Dehydroshikimate + NADPH + H+ (R02413, EC 1.1.1.25). Catalysed by shikimate dehydrogenase: aroE (I633_00165).
5) Shikimate => Shikimate 3-phosphate. ATP + Shikimate <=> ADP + Shikimate 3-phosphate (R02412, EC 2.7.1.71). Catalysed by shikimate kinase: aroK (I633_02290).
6) Shikimate 3-phosphate <=> 5-O-(1-Carboxyvinyl)-3-phosphoshikimate. Phosphoenolpyruvate + Shikimate 3-phosphate <=> Orthophosphate + 5-O-(1-Carboxyvinyl)-3-phosphoshikimate (R03460, EC 2.5.1.19). Catalysed by 3-phosphoshikimate 1-carboxyvinyltransferase: I633_11445.
7) 5-O-(1-Carboxyvinyl)-3-phosphoshikimate => Chorismate. 5-O-(1-Carboxyvinyl)-3-phosphoshikimate <=> Chorismate + Orthophosphate (R01714, EC 4.2.3.5). Catalysed by chorismate synthase: I633_06310.

Tryptophan biosynthesis, chorismate => tryptophan (module M00023, complete in this genome):
1) Chorismate => Anthranilate. Chorismate + Ammonia <=> Anthranilate + Pyruvate + H2O (R00985, EC 4.1.3.27). Catalysed by anthranilate synthase component I: I633_07355; anthranilate synthase component II: I633_07350. Alternatively: Chorismate + L-Glutamine <=> Anthranilate + Pyruvate + L-Glutamate (R00986, EC 4.1.3.27). Catalysed by anthranilate synthase component I: I633_07355; anthranilate synthase component II: I633_07350.
2) Anthranilate <=> N-(5-Phospho-D-ribosyl)anthranilate. N-(5-Phospho-D-ribosyl)anthranilate + Diphosphate <=> Anthranilate + 5-Phospho-alpha-D-ribose 1-diphosphate (R01073, EC 2.4.2.18). Catalysed by anthranilate phosphoribosyltransferase: I633_07345.
3) N-(5-Phospho-D-ribosyl)anthranilate <=> 1-(2-Carboxyphenylamino)-1-deoxy-D-ribulose 5-phosphate (R03509, EC 5.3.1.24). Catalysed by indole-3-glycerol phosphate synthase / phosphoribosylanthranilate isomerase: I633_07340.
4) 1-(2-Carboxyphenylamino)-1-deoxy-D-ribulose 5-phosphate <=> Indoleglycerol phosphate. 1-(2-Carboxyphenylamino)-1-deoxy-D-ribulose 5-phosphate <=> Indoleglycerol phosphate + CO2 + H2O (R03508, EC 4.1.1.48). Catalysed by indole-3-glycerol phosphate synthase / phosphoribosylanthranilate isomerase: I633_07340.
5) Indoleglycerol phosphate <=> L-Tryptophan. L-Serine + Indoleglycerol phosphate <=> L-Tryptophan + D-Glyceraldehyde 3-phosphate + H2O (R02722, EC 4.2.1.20). Catalysed by tryptophan synthase alpha chain: I633_07330; tryptophan synthase beta chain: I633_07335.

Phenylalanine biosynthesis, chorismate => phenylpyruvate => phenylalanine (module M00024, partly present):
1) Chorismate <=> Prephenate (R01715, EC 5.4.99.5). Catalysed by chorismate mutase / prephenate dehydratase: I633_06800; chorismate mutase / prephenate dehydrogenase: tyrA (I633_06795).
2) Prephenate => Phenylpyruvate. Prephenate <=> Phenylpyruvate + H2O + CO2 (R01373, EC 4.2.1.51). Catalysed by chorismate mutase / prephenate dehydratase: I633_06800.
3) Phenylpyruvate <=> L-Phenylalanine. L-Phenylalanine + 2-Oxoglutarate <=> Phenylpyruvate + L-Glutamate (R00694, EC 2.6.1.9). Catalysed by histidinol-phosphate aminotransferase: I633_13475.

Tyrosine biosynthesis, chorismate => HPP => tyrosine (module M00025, partly present):
1) Chorismate <=> Prephenate. Reaction R01715 (I633_06800, tyrA), as in step 1 of module M00024.
2) Prephenate <=> 3-(4-Hydroxyphenyl)pyruvate. Prephenate + NAD+ <=> 3-(4-Hydroxyphenyl)pyruvate + CO2 + NADH + H+ (R01728, EC 1.3.1.12). Catalysed by chorismate mutase / prephenate dehydrogenase: tyrA.
3) 3-(4-Hydroxyphenyl)pyruvate <=> L-Tyrosine. L-Tyrosine + 2-Oxoglutarate <=> 3-(4-Hydroxyphenyl)pyruvate + L-Glutamate (R00734, EC 2.6.1.9). Catalysed by histidinol-phosphate aminotransferase: I633_13475.

Further reactions:
* L-Arogenate => L-Phenylalanine. L-Arogenate <=> L-Phenylalanine + H2O + CO2 (R00691, EC 4.2.1.51). Catalysed by chorismate mutase / prephenate dehydratase: I633_06800.
* Indoleglycerol phosphate <=> Indole. Indoleglycerol phosphate <=> Indole + D-Glyceraldehyde 3-phosphate (R02340, EC 4.2.1.20). Catalysed by tryptophan synthase alpha chain: I633_07330; tryptophan synthase beta chain: I633_07335.
* Indole => L-Tryptophan. L-Serine + Indole <=> L-Tryptophan + H2O (R00674, EC 4.2.1.20). Catalysed by tryptophan synthase alpha chain: I633_07330; tryptophan synthase beta chain: I633_07335.
* L-Phenylalanine => L-Tyrosine. Tetrahydrobiopterin + L-Phenylalanine + Oxygen <=> Dihydrobiopterin + L-Tyrosine + H2O (R01795, EC 1.14.16.1). Catalysed by phenylalanine-4-hydroxylase: phhA (I633_05855).

Compounds on the reference map, across all species:
Phosphoenolpyruvate; L-Tryptophan; L-Phenylalanine; L-Tyrosine; Anthranilate; 5-Phospho-alpha-D-ribose 1-diphosphate; Phenylpyruvate; 3,4-Dihydroxybenzoate; Chorismate; Prephenate; D-Erythrose 4-phosphate; Quinate; D-Fructose 1,6-bisphosphate; L-Aspartate 4-semialdehyde; Indole; Shikimate; 3-Hydroxybenzoate; L-Arogenate; 3-Dehydroquinate; D-Fructose 1-phosphate; 3-(4-Hydroxyphenyl)pyruvate; 5-O-(1-Carboxyvinyl)-3-phosphoshikimate; 1-(2-Carboxyphenylamino)-1-deoxy-D-ribulose 5-phosphate; 3-Dehydroshikimate; Shikimate 3-phosphate; Indoleglycerol phosphate; N-(5-Phospho-D-ribosyl)anthranilate; 2-Dehydro-3-deoxy-D-arabino-heptonate 7-phosphate; 6-Deoxy-5-ketofructose 1-phosphate; 2-Amino-3,7-dideoxy-D-threo-hept-6-ulosonic acid; L-Homophenylalanine; 2-Oxo-4-phenylbutyric acid; 2-Benzylmalic acid; 3-Benzylmalic acid; (4R,5R)-4,5-Dihydroxycyclohexa-1(6),2-diene-1-carboxylate

Modules complete in this genome:
* Shikimate pathway, phosphoenolpyruvate + erythrose-4P => chorismate (M00022)
* Tryptophan biosynthesis, chorismate => tryptophan (M00023)

Related pathways:
* Glycolysis / Gluconeogenesis; Pentose phosphate pathway; Ubiquinone and other terpenoid-quinone biosynthesis; Tyrosine metabolism; Phenylalanine metabolism; Benzoate degradation; Tryptophan metabolism; Carbon fixation by Calvin cycle; Folate biosynthesis
